One subsystem of EMBL GEMs Achromobacter xylosoxidans NCTC10807, a genome-scale metabolic model of Achromobacter xylosoxidans NCTC10807: 3 reactions and 3 genes.
The model file names no subsystems; reactions are grouped by the subsystem or pathway that their identifiers have in BiGG, VMH, KEGG or MetaCyc, so a group may be only a fragment of its pathway.

- Betaine aldehyde + H2O + NAD+ → Glycine betaine + 2 H+ + NADH in the cytosol. Betaine-aldehyde dehydrogenase (EC 1.2.1.8), encoded by WP_024070504.1.
- Hydrogen sulfide + L-Serine → L-Cysteine + H2O in the cytosol. L-cysteine (EC 4.2.1.22), encoded by WP_024067944.1.
- L-Serine → H+ + Pyruvate + Ammonia in the cytosol. SER AL (EC 4.3.1.19), encoded by ilvA [WP_020927761_1].

Genes: WP_024070504.1, WP_024067944.1, ilvA

Subsystem: Glycine, serine and threonine metabolism